One subsystem of IAI1 (AuReMe/MeneVal), a genome-scale metabolic model of an organism or community that the file does not name: 3 reactions and 3 genes.

- (7R,8S)-diaminononanoate + CO2 + ATP → dethiobiotin + phosphate + ADP + 3 H+ in the cytosol. dethiobiotin synthetase, encoded by (ECIAI1_0813) or (ECIAI1_1643).
- S-adenosyl-L-methionine + H+ + a sulfurated + dethiobiotin + 2 a reduced [2Fe-2S] ferredoxin → an unsulfurated + 4,5-secobiotin + 5'-deoxyadenosine + L-methionine + 2 an oxidized [2Fe-2S] ferredoxin in the cytosol. biotin synthase, encoded by ECIAI1_0810.
- 4,5-secobiotin + S-adenosyl-L-methionine → biotin + 5'-deoxyadenosine + L-methionine + H+ in the cytosol. biotin synthase, encoded by ECIAI1_0810.

Subsystem: biotin biosynthesis from 8-amino-7-oxononanoate II